chorismate biosynthesis from 3-dehydroquinate in Coprobacillus cateniformis
Subsystem of Generated by homology with MetaCyc database (JunGeng/Microbiota-D3), a genome-scale metabolic model of Coprobacillus cateniformis. It holds 4 reactions and 4 genes.

1. 3-dehydroquinate dehydratase, EC 4.2.1.10
   3-dehydroquinate <-> 3-dehydroshikimate + H2O  (system)
   Genes: aroD

2. shikimate 5-dehydrogenase;shikimate dehydrogenase, EC 1.1.1.25
   3-dehydroshikimate + NADPH + H+ -> NADP+ + shikimate  (system)
   Genes: WP_108912034.1

3. 5-enolpyruvoylshikimate-3-phosphate synthase;3-phosphoshikimate 1-carboxyvinyltransferase, EC 2.5.1.19
   phosphoenolpyruvate + shikimate 3-phosphate <-> 5-enolpyruvoyl-shikimate 3-phosphate + phosphate  (system)
   Genes: aroA

4. chorismate synthase, EC 4.2.3.5
   5-enolpyruvoyl-shikimate 3-phosphate -> chorismate + phosphate  (system)
   Genes: aroC

Genes: aroC, aroD, aroA, WP_108912034.1